One subsystem of AGORA2 Escherichia coli KTE236, a genome-scale metabolic model of Escherichia coli KTE236, version 2.01: 16 reactions and 31 genes.

1. ADP:alpha-D-aldose-1-phosphate adenylyltransferase
   ADP + beta-L-Aldose 1-phosphate <-> ADP-aldose + phosphate  (cytosol)
   Genes: WP_001551550.1

2. Amide hydrolase
   Amide + H2O <-> R total + Ammonium  (cytosol)
   Genes: WP_001550389.1 or A197_RS23490

3. cyclic 2,3-diphosphoglycerate synthase
   2,3-bisphosphonato-D-glycerate(5-) + ATP + H+ <-> ADP + Cyclic 2,3-bisphospho-D-glycerate + phosphate  (cytosol)
   Genes: A197_RS06450 or WP_001219242.1

4. D-Glyceraldehyde 3-phosphate phosphatase
   L-arginine + Glyceraldehyde 3-phosphate <-> H+ + L-N2-(2-Carboxyethyl)arginine + phosphate  (cytosol)
   Genes: A197_RS03650 or WP_000357259.1

5. Carboxylic Acid Dissociation, EC 4.2.1.1
   CO2 + H2O <-> H+ + Bicarbonate  (cytosol)
   Genes: WP_000658642.1 or WP_000651599.1 or A197_RS19300 or A197_RS20410

6. Peptidylproline Cis-Trans-Isomerase, EC 5.2.1.8
   Peptidylproline-(Omega=0) <-> Peptidylproline-(Omega=180)  (cytosol)
   Genes: WP_000861334.1

7. Aminoacyl-tRNA Aminoacylhydrolase, EC 3.1.1.29
   N-Substituted-Aminoacyl-tRNA + H2O -> N-Substituted-Amino-Acid + tRNA  (cytosol)
   Genes: A197_RS00155

8. S-Adenosyl-L-Methionine:2- (3-Carboxy-3-Aminopropyl)-L-Histidine Methyltransferase, EC 2.1.1.98
   Peptide-2-[3-Carboxy-3-(Methylammonio)Propyl]-L-Histidine + S-Adenosyl-L-homocysteine + H+ <-> Peptide-2-(3-Carboxy-3-Aminopropyl)-L-Histidine + S-Adenosyl-L-methionine  (cytosol)
   Genes: WP_000068690.1

9. alcohol:NAD+ oxidoreductase
   2-Hydroxymethylnaphthalene + NAD+ <-> 2-Naphthaldehyde + H+ + NADH  (cytosol)
   Genes: A197_RS01705 or WP_001519241.1 or WP_001058802.1 or A197_RS13315 or A197_RS19365 or A197_RS14625 or WP_001362455.1 or A197_RS21885 or WP_000645196.1 or WP_001288713.1

10. alcohol:NAD+ oxidoreductase
   1-Hydroxymethylnaphthalene + NAD+ <-> 1-Naphthaldehyde + H+ + NADH  (cytosol)
   Genes: WP_001519241.1 or A197_RS01705 or A197_RS19365 or A197_RS14625 or WP_001362455.1 or A197_RS21885 or WP_000645196.1 or WP_001288713.1 or WP_001058802.1 or A197_RS13315

11. Orthophosphoric-monoester phosphohydrolase (alkaline optimum)
   H2O + Phosphate monoester <-> H+ + alcohol + phosphate  (cytosol)
   Genes: WP_000114258.1

12. NAD+:peptide-diphthamide N-(ADP-D-ribosyl)transferase
   NAD+ + Peptide diphthamide <-> H+ + Nicotinamide + Peptide N-(ADP-D-ribosyl)diphthamide  (cytosol)
   Genes: A197_RS21140 or WP_000477829.1

13. primary_alcohol:NAD+ oxidoreductase
   Primary alcohol + NAD+ <-> Aldehyde + H+ + NADH  (cytosol)
   Genes: WP_001362455.1 or A197_RS14625 or A197_RS21885 or A197_RS19365 or WP_001288713.1 or WP_000645196.1 or WP_001058802.1 or A197_RS13315 or WP_001519241.1 or A197_RS01705

14. [Acetyl-CoA carboxylase] phosphate phosphohydrolase
   [Acetyl-CoA carboxylase] phosphate + H2O <-> [Acetyl-CoA carboxylase] + H+ + phosphate  (cytosol)
   Genes: WP_000482901.1

15. Peroxidase (Multiple Substrates), EC 1.11.1.21, 1.11.1.6, 1.11.1.7
   Hydrogen peroxide + methanol -> formaldehyde + 2 H2O  (cytosol)
   Genes: (A197_RS11860 or A197_RS23560) or (WP_001522834.1 or A197_RS23560)

16. Secondary_alcohol:NAD+ oxidoreductase
   Secondary alcohol + NAD+ <-> H+ + Ketone + NADH  (cytosol)
   Genes: WP_001519241.1 or A197_RS01705 or WP_001288713.1 or WP_000645196.1 or WP_001362455.1 or A197_RS14625 or A197_RS21885 or A197_RS19365 or A197_RS13315 or WP_001058802.1

Genes: WP_001551550.1, WP_001550389.1, A197_RS23490, A197_RS06450, WP_001219242.1, A197_RS03650, WP_000357259.1, WP_000658642.1, WP_000651599.1, A197_RS19300, A197_RS20410, WP_000861334.1, A197_RS00155, WP_000068690.1, A197_RS01705, WP_001519241.1, WP_001058802.1, A197_RS13315, A197_RS19365, A197_RS14625, WP_001362455.1, A197_RS21885, WP_000645196.1, WP_001288713.1, WP_000114258.1, A197_RS21140, WP_000477829.1, WP_000482901.1, A197_RS11860, A197_RS23560, WP_001522834.1

Subsystem: Miscellaneous